mono-trans, poly-cis decaprenyl phosphate biosynthesis in an organism or community that the file does not name
Subsystem of GCA_010120595.1 (dienerlab/2026_strain_course), a genome-scale metabolic model of an organism or community that the file does not name. It holds 3 reactions and 2 genes.

1. Isopentenyl-diphosphate delta3-delta2-isomerase, EC 5.3.3.2
   Isopentenyldiphosphate <-> DMAPP  (cytosol)
   Genes: CP038020_1_1080

2. Isopentenyl phosphate isomerase, EC 5.3.3.2
   Isopentenyl phosphate <-> DMAP  (cytosol)
   Genes: CP038020_1_1080

3. (2Z,6E)-farnesyl-diphosphate:isopentenyl-diphosphate farnesylcistransferase (adding 7 isopentenyl units), EC 2.5.1.86
   7 Isopentenyldiphosphate + (2Z,6E)-Farnesyl diphosphate -> 7 PPi + 9 H+ + (2Z,6Z,10Z,14Z,18Z,22Z,26Z,30Z,34E)-Decaprenyl diphosphate  (cytosol)
   Genes: CP038020_1_670

Genes: CP038020_1_1080, CP038020_1_670